A KEGG organism pathway
Organism: Pseudonocardia sp. EC080625-04 (Prokaryotes > Bacteria > Actinomycetota > Pseudonocardia) (part 2 of 9)
Genes are placed on KEGG's reference pathway by orthology. The organism may not use every step.

[Reaction sequence 9]
Step 3: L-Aspartate 4-semialdehyde <=> (2S,4S)-4-Hydroxy-2,3,4,5-tetrahydrodipicolinate. L-Aspartate 4-semialdehyde + Pyruvate <=> (2S,4S)-4-Hydroxy-2,3,4,5-tetrahydrodipicolinate + H2O (R10147, EC 4.3.3.7). Catalysed by 4-hydroxy-tetrahydrodipicolinate synthase: FRP1_05550, FRP1_17585, FRP1_18280.
Step 4: (2S,4S)-4-Hydroxy-2,3,4,5-tetrahydrodipicolinate <=> 2,3,4,5-Tetrahydrodipicolinate. 2,3,4,5-Tetrahydrodipicolinate + NAD+ + H2O <=> (2S,4S)-4-Hydroxy-2,3,4,5-tetrahydrodipicolinate + NADH + H+ (R04198, EC 1.17.1.8). Catalysed by 4-hydroxy-tetrahydrodipicolinate reductase: FRP1_18340. Alternatively: 2,3,4,5-Tetrahydrodipicolinate + NADP+ + H2O <=> (2S,4S)-4-Hydroxy-2,3,4,5-tetrahydrodipicolinate + NADPH + H+ (R04199, EC 1.17.1.8). Catalysed by 4-hydroxy-tetrahydrodipicolinate reductase: FRP1_18340.
Step 5: 2,3,4,5-Tetrahydrodipicolinate <=> N-Succinyl-2-L-amino-6-oxoheptanedioate. Succinyl-CoA + 2,3,4,5-Tetrahydrodipicolinate + H2O <=> CoA + N-Succinyl-2-L-amino-6-oxoheptanedioate (R04365, EC 2.3.1.117). Catalysed by 2,3,4,5-tetrahydropyridine-2,6-dicarboxylate N-succinyltransferase: FRP1_22075.
Step 6: N-Succinyl-2-L-amino-6-oxoheptanedioate <=> N-Succinyl-LL-2,6-diaminoheptanedioate. N-Succinyl-LL-2,6-diaminoheptanedioate + 2-Oxoglutarate <=> N-Succinyl-2-L-amino-6-oxoheptanedioate + L-Glutamate (R04475, EC 2.6.1.17). Catalysed by acetylornithine/N-succinyldiaminopimelate aminotransferase: FRP1_13825; N-succinyldiaminopimelate aminotransferase: FRP1_27685.
Step 7: N-Succinyl-LL-2,6-diaminoheptanedioate <=> LL-2,6-Diaminoheptanedioate. N-Succinyl-LL-2,6-diaminoheptanedioate + H2O <=> Succinate + LL-2,6-Diaminoheptanedioate (R02734, EC 3.5.1.18). Catalysed by succinyl-diaminopimelate desuccinylase: FRP1_11075, FRP1_22065.
Step 8: LL-2,6-Diaminoheptanedioate <=> meso-2,6-Diaminoheptanedioate (R02735, EC 5.1.1.7). Catalysed by diaminopimelate epimerase: FRP1_18035.
Step 9: meso-2,6-Diaminoheptanedioate <=> L-Lysine. meso-2,6-Diaminoheptanedioate <=> L-Lysine + CO2 (R00451, EC 4.1.1.20). Catalysed by diaminopimelate decarboxylase: FRP1_03235, FRP1_03675.

[Reaction sequence 10 (genes listed for only part of it)]
Step 1: L-Aspartate <=> 4-Phospho-L-aspartate. Reaction R00480 (FRP1_24650), as in step 1 of reaction sequence 9.
Step 2: 4-Phospho-L-aspartate <=> L-Aspartate 4-semialdehyde. Reaction R02291 (FRP1_24645), as in step 2 of reaction sequence 9.
Step 3: L-Aspartate 4-semialdehyde <=> L-Homoserine. L-Homoserine + NAD+ <=> L-Aspartate 4-semialdehyde + NADH + H+ (R01773, EC 1.1.1.3). Catalysed by homoserine dehydrogenase: FRP1_03240. Alternatively: L-Homoserine + NADP+ <=> L-Aspartate 4-semialdehyde + NADPH + H+ (R01775, EC 1.1.1.3). Catalysed by homoserine dehydrogenase: FRP1_03240.
Step 4: L-Homoserine <=> O-Succinyl-L-homoserine. Succinyl-CoA + L-Homoserine <=> CoA + O-Succinyl-L-homoserine (R01777, EC 2.3.1.46). Catalysed by homoserine O-acetyltransferase/O-succinyltransferase: FRP1_02620, FRP1_05840, FRP1_14295, FRP1_18475.
Step 5: O-Succinyl-L-homoserine <=> L-Cystathionine. O-Succinyl-L-homoserine + L-Cysteine <=> L-Cystathionine + Succinate (R03260, EC 2.5.1.48). Catalysed by cystathionine gamma-synthase: FRP1_22440.
Step 6: From the product of step 3: L-Homoserine <=> O-Phospho-L-homoserine. ATP + L-Homoserine <=> ADP + O-Phospho-L-homoserine (R01771, EC 2.7.1.39). Catalysed by homoserine kinase: FRP1_03250.
Step 7: O-Phospho-L-homoserine <=> L-Cystathionine. Reaction R13363. No gene is listed for this step.
Step 8: L-Cystathionine <=> L-Homocysteine. L-Cystathionine + H2O <=> L-Homocysteine + Ammonia + Pyruvate (R01286, EC 4.4.1.13). Catalysed by cysteine-S-conjugate beta-lyase: FRP1_02395.
Step 9: L-Homocysteine <=> L-Methionine. 5-Methyltetrahydrofolate + L-Homocysteine <=> Tetrahydrofolate + L-Methionine (R00946, EC 2.1.1.13). Catalysed by 5-methyltetrahydrofolate--homocysteine methyltransferase: metH (FRP1_12315). Alternatively: 5-Methyltetrahydropteroyltri-L-glutamate + L-Homocysteine <=> Tetrahydropteroyltri-L-glutamate + L-Methionine (R04405, EC 2.1.1.14). Catalysed by 5-methyltetrahydropteroyltriglutamate--homocysteine methyltransferase: FRP1_00400.

[Reaction sequence 11]
Step 1: L-Leucine <=> 4-Methyl-2-oxopentanoate. L-Leucine + 2-Oxoglutarate <=> 4-Methyl-2-oxopentanoate + L-Glutamate (R01090, EC 2.6.1.42). Catalysed by branched-chain amino acid aminotransferase: FRP1_07320.
Step 2: 4-Methyl-2-oxopentanoate + Enzyme N6-(lipoyl)lysine => [Dihydrolipoyllysine-residue (2-methylpropanoyl)transferase] S-(3-methylbutanoyl)dihydrolipoyllysine. 4-Methyl-2-oxopentanoate + Thiamin diphosphate <=> 3-Methyl-1-hydroxybutyl-ThPP + CO2 (R07601, EC 1.2.4.4). Catalysed by 2-oxoisovalerate dehydrogenase E1 component subunit alpha: FRP1_26755; 2-oxoisovalerate dehydrogenase E1 component subunit beta: FRP1_26760. Then: 3-Methyl-1-hydroxybutyl-ThPP + Enzyme N6-(lipoyl)lysine <=> [Dihydrolipoyllysine-residue (2-methylpropanoyl)transferase] S-(3-methylbutanoyl)dihydrolipoyllysine + Thiamin diphosphate (R07602, EC 1.2.4.4). Catalysed by 2-oxoisovalerate dehydrogenase E1 component subunit alpha: FRP1_26755; 2-oxoisovalerate dehydrogenase E1 component subunit beta: FRP1_26760.
Step 3: [Dihydrolipoyllysine-residue (2-methylpropanoyl)transferase] S-(3-methylbutanoyl)dihydrolipoyllysine <=> 3-Methylbutanoyl-CoA + Enzyme N6-(dihydrolipoyl)lysine. 3-Methylbutanoyl-CoA + Enzyme N6-(dihydrolipoyl)lysine <=> CoA + [Dihydrolipoyllysine-residue (2-methylpropanoyl)transferase] S-(3-methylbutanoyl)dihydrolipoyllysine (R04097, EC 2.3.1.168). Catalysed by 2-oxoisovalerate dehydrogenase E2 component (dihydrolipoyl transacylase): FRP1_26765.
Step 4: Enzyme N6-(dihydrolipoyl)lysine <=> Enzyme N6-(lipoyl)lysine. Reaction R07618 (FRP1_07285, FRP1_12215), as in step 6 of reaction sequence 2.
Step 5: From the product of step 3: 3-Methylbutanoyl-CoA <=> 3-Methylcrotonyl-CoA. 3-Methylbutanoyl-CoA + FAD <=> 3-Methylcrotonyl-CoA + FADH2 (R04095, EC 1.3.8.7). Catalysed by acyl-CoA dehydrogenase: FRP1_00820, FRP1_08135, FRP1_08505, FRP1_09675, FRP1_10080, FRP1_12480, FRP1_21205, FRP1_26165, FRP1_28370.
Step 6: 3-Methylcrotonyl-CoA <=> 3-Methylglutaconyl-CoA. ATP + 3-Methylcrotonyl-CoA + HCO3- <=> ADP + Orthophosphate + 3-Methylglutaconyl-CoA (R04138, EC 6.4.1.4). Catalysed by 3-methylcrotonyl-CoA carboxylase alpha subunit: FRP1_27835; 3-methylcrotonyl-CoA carboxylase beta subunit: FRP1_27830.
Step 7: 3-Methylglutaconyl-CoA <=> (S)-3-Hydroxy-3-methylglutaryl-CoA. (S)-3-Hydroxy-3-methylglutaryl-CoA <=> 3-Methylglutaconyl-CoA + H2O (R02085, EC 4.2.1.18). Catalysed by methylglutaconyl-CoA hydratase: FRP1_06040.
Step 8: (S)-3-Hydroxy-3-methylglutaryl-CoA <=> Acetoacetate. (S)-3-Hydroxy-3-methylglutaryl-CoA <=> Acetyl-CoA + Acetoacetate (R01360, EC 4.1.3.4). Catalysed by hydroxymethylglutaryl-CoA lyase: FRP1_02550, FRP1_08050, FRP1_19390.

[Reaction sequence 12]
Step 1: Oxaloacetate <=> Phosphoenolpyruvate. GTP + Oxaloacetate <=> GDP + Phosphoenolpyruvate + CO2 (R00431, EC 4.1.1.32). Catalysed by phosphoenolpyruvate carboxykinase (GTP): FRP1_26705. Alternatively: ITP + Oxaloacetate <=> IDP + Phosphoenolpyruvate + CO2 (R00726, EC 4.1.1.32). Catalysed by phosphoenolpyruvate carboxykinase (GTP): FRP1_26705.
Step 2: Phosphoenolpyruvate <=> 2-Phospho-D-glycerate. Reaction R00658 (eno), as in step 9 of reaction sequence 7.
Step 3: 2-Phospho-D-glycerate <=> 3-Phospho-D-glycerate. Reaction R01518 (FRP1_00975, FRP1_30130, FRP1_15105), as in step 8 of reaction sequence 7.
Step 4: 3-Phospho-D-glycerate <=> 3-Phospho-D-glyceroyl phosphate. Reaction R01512 (pgk), as in step 2 of reaction sequence 3.
Step 5: 3-Phospho-D-glyceroyl phosphate <=> D-Glyceraldehyde 3-phosphate. Reaction R01061 (FRP1_09385), as in step 3 of reaction sequence 3.
Step 6: D-Glyceraldehyde 3-phosphate <=> Glycerone phosphate. Reaction R01015 (FRP1_09395), as in step 4 of reaction sequence 3.
Step 7: Glycerone phosphate + D-Glyceraldehyde 3-phosphate <=> D-Fructose 1,6-bisphosphate. Reaction R01068 (FRP1_13205, FRP1_27225), as in step 5 of reaction sequence 3.
Step 8: D-Fructose 1,6-bisphosphate <=> D-Fructose 6-phosphate. Reaction R00762 (FRP1_13210, FRP1_13260, FRP1_22345), as in step 6 of reaction sequence 3.

[Reaction sequence 13]
Step 1: D-Glyceraldehyde 3-phosphate + Pyruvate <=> 1-Deoxy-D-xylulose 5-phosphate. Pyruvate + D-Glyceraldehyde 3-phosphate <=> 1-Deoxy-D-xylulose 5-phosphate + CO2 (R05636, EC 2.2.1.7). Catalysed by 1-deoxy-D-xylulose-5-phosphate synthase: FRP1_15080.
Step 2: 1-Deoxy-D-xylulose 5-phosphate <=> 2-C-Methyl-D-erythritol 4-phosphate. 2-C-Methyl-D-erythritol 4-phosphate + NADP+ <=> 1-Deoxy-D-xylulose 5-phosphate + NADPH + H+ (R05688, EC 1.1.1.267). Catalysed by 1-deoxy-D-xylulose-5-phosphate reductoisomerase: FRP1_18605.
Step 3: 2-C-Methyl-D-erythritol 4-phosphate <=> 4-(Cytidine 5'-diphospho)-2-C-methyl-D-erythritol. 2-C-Methyl-D-erythritol 4-phosphate + CTP <=> 4-(Cytidine 5'-diphospho)-2-C-methyl-D-erythritol + Diphosphate (R05633, EC 2.7.7.60). Catalysed by 2-C-methyl-D-erythritol 4-phosphate cytidylyltransferase: FRP1_28070.
Step 4: 4-(Cytidine 5'-diphospho)-2-C-methyl-D-erythritol <=> 2-Phospho-4-(cytidine 5'-diphospho)-2-C-methyl-D-erythritol. 4-(Cytidine 5'-diphospho)-2-C-methyl-D-erythritol + ATP <=> 2-Phospho-4-(cytidine 5'-diphospho)-2-C-methyl-D-erythritol + ADP (R05634, EC 2.7.1.148). Catalysed by 4-diphosphocytidyl-2-C-methyl-D-erythritol kinase: FRP1_22780.
Step 5: 2-Phospho-4-(cytidine 5'-diphospho)-2-C-methyl-D-erythritol <=> 2-C-Methyl-D-erythritol 2,4-cyclodiphosphate. 2-Phospho-4-(cytidine 5'-diphospho)-2-C-methyl-D-erythritol <=> 2-C-Methyl-D-erythritol 2,4-cyclodiphosphate + CMP (R05637, EC 4.6.1.12). Catalysed by 2-C-methyl-D-erythritol 2,4-cyclodiphosphate synthase: FRP1_28075.
Step 6: 2-C-Methyl-D-erythritol 2,4-cyclodiphosphate <=> 1-Hydroxy-2-methyl-2-butenyl 4-diphosphate. 2-C-Methyl-D-erythritol 2,4-cyclodiphosphate + 2 Reduced ferredoxin <=> 1-Hydroxy-2-methyl-2-butenyl 4-diphosphate + H2O + 2 Oxidized ferredoxin (R08689, EC 1.17.7.1). Catalysed by (E)-4-hydroxy-3-methylbut-2-enyl-diphosphate synthase: FRP1_18590. Alternatively: 1-Hydroxy-2-methyl-2-butenyl 4-diphosphate + H2O + Oxidized flavodoxin <=> 2-C-Methyl-D-erythritol 2,4-cyclodiphosphate + Reduced flavodoxin (R10859, EC 1.17.7.3). Catalysed by (E)-4-hydroxy-3-methylbut-2-enyl-diphosphate synthase: FRP1_18590.
Step 7: 1-Hydroxy-2-methyl-2-butenyl 4-diphosphate <=> Isopentenyl diphosphate. 1-Hydroxy-2-methyl-2-butenyl 4-diphosphate + 2 Reduced ferredoxin + 2 H+ <=> Isopentenyl diphosphate + 2 Oxidized ferredoxin + H2O (R05884, EC 1.17.7.4). Catalysed by 4-hydroxy-3-methylbut-2-en-1-yl diphosphate reductase: FRP1_22315.
Step 8: Isopentenyl diphosphate <=> Dimethylallyl diphosphate (R01123, EC 5.3.3.2). Catalysed by isopentenyl-diphosphate Delta-isomerase: FRP1_19285.

[Reaction sequence 14]
Step 1: ADP <=> dADP. dADP + Thioredoxin disulfide + H2O <=> Thioredoxin + ADP (R02017, EC 1.17.4.1). Catalysed by ribonucleoside-diphosphate reductase alpha chain: FRP1_00570, FRP1_18000; ribonucleoside-diphosphate reductase beta chain: FRP1_00565, FRP1_01610, FRP1_13925.
Step 2: dADP <=> dATP. ATP + dADP <=> ADP + dATP (R01137, EC 2.7.4.6). Catalysed by nucleoside-diphosphate kinase: FRP1_05535.
Step 3: New starting compound: GDP <=> dGDP. dGDP + Thioredoxin disulfide + H2O <=> GDP + Thioredoxin (R02019, EC 1.17.4.1). Catalysed by ribonucleoside-diphosphate reductase alpha chain: FRP1_00570, FRP1_18000; ribonucleoside-diphosphate reductase beta chain: FRP1_00565, FRP1_01610, FRP1_13925.
Step 4: dGDP <=> dGTP. ATP + dGDP <=> ADP + dGTP (R01857, EC 2.7.4.6). Catalysed by nucleoside-diphosphate kinase: FRP1_05535.
Step 5: New starting compound: CDP <=> dCDP. dCDP + Thioredoxin disulfide + H2O <=> Thioredoxin + CDP (R02024, EC 1.17.4.1). Catalysed by ribonucleoside-diphosphate reductase alpha chain: FRP1_00570, FRP1_18000; ribonucleoside-diphosphate reductase beta chain: FRP1_00565, FRP1_01610, FRP1_13925.
Step 6: dCDP <=> dCTP. ATP + dCDP <=> ADP + dCTP (R02326, EC 2.7.4.6). Catalysed by nucleoside-diphosphate kinase: FRP1_05535.
Step 7: New starting compound: UDP <=> dUDP. dUDP + Thioredoxin disulfide + H2O <=> Thioredoxin + UDP (R02018, EC 1.17.4.1). Catalysed by ribonucleoside-diphosphate reductase alpha chain: FRP1_00570, FRP1_18000; ribonucleoside-diphosphate reductase beta chain: FRP1_00565, FRP1_01610, FRP1_13925.
Step 8: dUDP <=> dUTP. ATP + dUDP <=> ADP + dUTP (R02331, EC 2.7.4.6). Catalysed by nucleoside-diphosphate kinase: FRP1_05535.

[Reaction sequence 15 (genes listed for only part of it)]
Step 1: Oxaloacetate + Propanoyl-CoA <=> 2-Methylcitrate. 2-Methylcitrate + CoA <=> Propanoyl-CoA + Oxaloacetate + H2O (R00931, EC 2.3.3.5). Catalysed by 2-methylcitrate synthase: FRP1_00550.
Step 2: 2-Methylcitrate <=> 2-Methyl-trans-aconitate. Reaction R11263. No gene is listed for this step.
Step 3: 2-Methyl-trans-aconitate <=> (Z)-But-2-ene-1,2,3-tricarboxylate. Reaction R11264. No gene is listed for this step.
- Alternative to steps 2-3: 2-Methylcitrate <=> (Z)-But-2-ene-1,2,3-tricarboxylate. 2-Methylcitrate <=> (Z)-But-2-ene-1,2,3-tricarboxylate + H2O (R04424, EC 4.2.1.79). Catalysed by 2-methylcitrate dehydratase: FRP1_00560.
Step 4: (Z)-But-2-ene-1,2,3-tricarboxylate <=> (2S,3R)-3-Hydroxybutane-1,2,3-tricarboxylate. (2S,3R)-3-Hydroxybutane-1,2,3-tricarboxylate <=> (Z)-But-2-ene-1,2,3-tricarboxylate + H2O (R04425, EC 4.2.1.99). Catalysed by aconitate hydratase A / 2-methylisocitrate dehydratase: acnA.
Step 5: (2S,3R)-3-Hydroxybutane-1,2,3-tricarboxylate <=> Succinate. (2S,3R)-3-Hydroxybutane-1,2,3-tricarboxylate <=> Pyruvate + Succinate (R00409, EC 4.1.3.30). Catalysed by isocitrate/methylisocitrate lyase: FRP1_00520; methylisocitrate lyase: FRP1_00555, FRP1_14360.
Step 6: Succinate <=> Fumarate. Reaction R02164 (sdhA, FRP1_18125, FRP1_18140, FRP1_18150), as in step 8 of reaction sequence 2.
Step 7: Fumarate <=> (S)-Malate. Reaction R01082 (FRP1_15855, aspA), as in step 9 of reaction sequence 2.
Step 8: (S)-Malate <=> Oxaloacetate. Reaction R00342 (FRP1_15150), as in step 10 of reaction sequence 2.

[Reaction sequence 16]
Step 1: Acetyl-CoA + Oxaloacetate <=> Citrate. Reaction R00351 (FRP1_00525, FRP1_00550, FRP1_11335, FRP1_19965, FRP1_23495, FRP1_23510), as in step 1 of reaction sequence 2.
Step 2: Citrate <=> cis-Aconitate. Reaction R01325 (acnA), as in step 2 of reaction sequence 2.
Step 3: cis-Aconitate <=> Isocitrate. Reaction R01900 (acnA), as in step 2 of reaction sequence 2.
Step 4: Isocitrate <=> Glyoxylate. Isocitrate <=> Succinate + Glyoxylate (R00479, EC 4.1.3.1). Catalysed by isocitrate/methylisocitrate lyase: FRP1_00520.
Step 5: Acetyl-CoA + Glyoxylate <=> (S)-Malate. (S)-Malate + CoA <=> Acetyl-CoA + H2O + Glyoxylate (R00472, EC 2.3.3.9). Catalysed by malate synthase: FRP1_19070.
Step 6: (S)-Malate <=> Oxaloacetate. Reaction R00342 (FRP1_15150), as in step 10 of reaction sequence 2.

[Reaction sequence 17 (genes listed for only part of it)]
Step 1: Geranylgeranyl diphosphate <=> Prephytoene diphosphate. 2 Geranylgeranyl diphosphate <=> Diphosphate + Prephytoene diphosphate (R02065, EC 2.5.1.32). Catalysed by 15-cis-phytoene synthase: FRP1_15675.
Step 2: Prephytoene diphosphate <=> 15-cis-Phytoene. Prephytoene diphosphate <=> Diphosphate + 15-cis-Phytoene (R04218, EC 2.5.1.32). Catalysed by 15-cis-phytoene synthase: FRP1_15675.
Step 3: 15-cis-Phytoene <=> 15,9'-dicis-Phytofluene. Reaction R09653. No gene is listed for this step.
Step 4: 15,9'-dicis-Phytofluene <=> 9,15,9'-tricis-zeta-Carotene. Reaction R09654. No gene is listed for this step.
Step 5: 9,15,9'-tricis-zeta-Carotene <=> 9,9'-dicis-zeta-Carotene. Reaction R09655. No gene is listed for this step.
Step 6: 9,9'-dicis-zeta-Carotene <=> 7,9,9'-tricis-Neurosporene. Reaction R09656. No gene is listed for this step.
Step 7: 7,9,9'-tricis-Neurosporene <=> 7,9,7',9'-tetracis-Lycopene. Reaction R09658. No gene is listed for this step.
Step 8: 7,9,7',9'-tetracis-Lycopene <=> Lycopene. Reaction R07512. No gene is listed for this step.
Step 9: From the product of step 2: 15-cis-Phytoene <=> all-trans-Phytofluene. 15-cis-Phytoene + Acceptor <=> all-trans-Phytofluene + Reduced acceptor (R09692, EC 1.3.99.28, 1.3.99.29, 1.3.99.31). Catalysed by phytoene desaturase: FRP1_15665.
Step 10: all-trans-Phytofluene <=> all-trans-zeta-Carotene. all-trans-Phytofluene + Acceptor <=> all-trans-zeta-Carotene + Reduced acceptor (R04787, EC 1.3.99.28, 1.3.99.29, 1.3.99.31). Catalysed by phytoene desaturase: FRP1_15665.
Step 11: all-trans-zeta-Carotene <=> all-trans-Neurosporene. all-trans-zeta-Carotene + Reduced acceptor + Oxygen <=> all-trans-Neurosporene + 2 H2O + Acceptor (R04798, EC 1.3.99.26, 1.3.99.28, 1.3.99.31). Catalysed by phytoene desaturase: FRP1_15665.
Step 12: all-trans-Neurosporene <=> Lycopene. all-trans-Neurosporene + Reduced acceptor + Oxygen <=> Lycopene + Acceptor + 2 H2O (R04800, EC 1.3.99.26, 1.3.99.31). Catalysed by phytoene desaturase: FRP1_15665.

[Reaction sequence 18]
Step 1: UDP <=> dUDP. Reaction R02018 (FRP1_00570, FRP1_18000, FRP1_00565, FRP1_01610, FRP1_13925), as in step 7 of reaction sequence 14.
Step 2: dUDP <=> dUTP. Reaction R02331 (FRP1_05535), as in step 8 of reaction sequence 14.
Step 3: dUTP <=> dUMP. dUTP + H2O <=> dUMP + Diphosphate (R02100, EC 3.6.1.23). Catalysed by dUTP diphosphatase: FRP1_14150.
Step 4: dUMP <=> dTMP. 5,10-Methylenetetrahydrofolate + dUMP + NADPH + H+ <=> Tetrahydrofolate + dTMP + NADP+ (R06613, EC 2.1.1.148). Catalysed by thymidylate synthase (FAD): thyX (FRP1_18300).
Step 5: dTMP <=> dTDP. ATP + dTMP <=> ADP + dTDP (R02094, EC 2.7.4.9). Catalysed by dTMP kinase: FRP1_02790.
Step 6: dTDP <=> dTTP. ATP + dTDP <=> ADP + dTTP (R02093, EC 2.7.4.6). Catalysed by nucleoside-diphosphate kinase: FRP1_05535.

[Reaction sequence 19]
Step 1: L-Glutamate <=> N-Acetyl-L-glutamate. Acetyl-CoA + L-Glutamate <=> CoA + N-Acetyl-L-glutamate (R00259, EC 2.3.1.1). Catalysed by amino-acid N-acetyltransferase: FRP1_18240; glutamate N-acetyltransferase / amino-acid N-acetyltransferase: FRP1_13835.
Step 2: N-Acetyl-L-glutamate <=> N-Acetyl-L-glutamate 5-phosphate. ATP + N-Acetyl-L-glutamate <=> ADP + N-Acetyl-L-glutamate 5-phosphate (R02649, EC 2.7.2.8). Catalysed by acetylglutamate kinase: FRP1_13830.
Step 3: N-Acetyl-L-glutamate 5-phosphate <=> N-Acetyl-L-glutamate 5-semialdehyde. N-Acetyl-L-glutamate 5-semialdehyde + Orthophosphate + NADP+ <=> N-Acetyl-L-glutamate 5-phosphate + NADPH + H+ (R03443, EC 1.2.1.38). Catalysed by N-acetyl-gamma-glutamyl-phosphate reductase: FRP1_13840.
Step 4: N-Acetyl-L-glutamate 5-semialdehyde <=> N-Acetylornithine. N-Acetylornithine + 2-Oxoglutarate <=> N-Acetyl-L-glutamate 5-semialdehyde + L-Glutamate (R02283, EC 2.6.1.11). Catalysed by acetylornithine/N-succinyldiaminopimelate aminotransferase: FRP1_13825.
Step 5: N-Acetylornithine <=> L-Ornithine. N-Acetylornithine + L-Glutamate <=> L-Ornithine + N-Acetyl-L-glutamate (R02282, EC 2.3.1.35). Catalysed by glutamate N-acetyltransferase / amino-acid N-acetyltransferase: FRP1_13835.

[Reaction sequence 20]
Step 1: IMP <=> Xanthosine 5'-phosphate. IMP + NAD+ + H2O <=> Xanthosine 5'-phosphate + NADH + H+ (R01130, EC 1.1.1.205). Catalysed by IMP dehydrogenase: FRP1_02130, FRP1_02145.
Step 2: Xanthosine 5'-phosphate <=> GMP. ATP + Xanthosine 5'-phosphate + Ammonia <=> AMP + Diphosphate + GMP (R01230, EC 6.3.5.2). Catalysed by GMP synthase (glutamine-hydrolysing): guaA (FRP1_02175). Alternatively: ATP + Xanthosine 5'-phosphate + L-Glutamine + H2O <=> AMP + Diphosphate + GMP + L-Glutamate (R01231, EC 6.3.5.2). Catalysed by GMP synthase (glutamine-hydrolysing): guaA.
Step 3: GMP <=> GDP. ATP + GMP <=> ADP + GDP (R00332, EC 2.7.4.8). Catalysed by guanylate kinase: FRP1_09280.
Step 4: GDP <=> GTP. ATP + GDP <=> ADP + GTP (R00330, EC 2.7.4.6). Catalysed by nucleoside-diphosphate kinase: FRP1_05535.

[Reaction sequence 21]
Step 1: UMP <=> UDP. ATP + UMP <=> ADP + UDP (R00158, EC 2.7.4.22). Catalysed by uridylate kinase: pyrH (FRP1_12060).
Step 2: UDP <=> UTP. ATP + UDP <=> ADP + UTP (R00156, EC 2.7.4.6). Catalysed by nucleoside-diphosphate kinase: FRP1_05535.
Step 3: UTP <=> CTP. ATP + UTP + Ammonia <=> ADP + Orthophosphate + CTP (R00571, EC 6.3.4.2). Catalysed by CTP synthase: FRP1_13735. Alternatively: ATP + UTP + L-Glutamine + H2O <=> ADP + Orthophosphate + CTP + L-Glutamate (R00573, EC 6.3.4.2). Catalysed by CTP synthase: FRP1_13735.
Step 4: CTP <=> CDP. ATP + CDP <=> ADP + CTP (R00570, EC 2.7.4.6). Catalysed by nucleoside-diphosphate kinase: FRP1_05535.

[Reaction sequence 22]
Step 1: L-Aspartate <=> 4-Phospho-L-aspartate. Reaction R00480 (FRP1_24650), as in step 1 of reaction sequence 9.
Step 2: 4-Phospho-L-aspartate <=> L-Aspartate 4-semialdehyde. Reaction R02291 (FRP1_24645), as in step 2 of reaction sequence 9.
Step 3: L-Aspartate 4-semialdehyde <=> L-2,4-Diaminobutanoate. L-Glutamate + L-Aspartate 4-semialdehyde <=> 2-Oxoglutarate + L-2,4-Diaminobutanoate (R06977, EC 2.6.1.76). Catalysed by diaminobutyrate-2-oxoglutarate transaminase: FRP1_28530.
Step 4: L-2,4-Diaminobutanoate <=> N(gamma)-Acetyldiaminobutyrate. L-2,4-Diaminobutanoate + Acetyl-CoA <=> N(gamma)-Acetyldiaminobutyrate + CoA (R06978, EC 2.3.1.178). Catalysed by L-2,4-diaminobutyric acid acetyltransferase: FRP1_28525.
Step 5: N(gamma)-Acetyldiaminobutyrate <=> Ectoine. N(gamma)-Acetyldiaminobutyrate <=> H2O + Ectoine (R06979, EC 4.2.1.108). Catalysed by L-ectoine synthase: ectC (FRP1_28535).

[Reaction sequence 23]
Step 1: D-Glucuronate <=> D-Fructuronate (R01482, EC 5.3.1.12). Catalysed by glucuronate isomerase: FRP1_11825.
Step 2: D-Fructuronate <=> D-Mannonate. D-Mannonate + NAD+ <=> D-Fructuronate + NADH + H+ (R02454, EC 1.1.1.57). Catalysed by fructuronate reductase: FRP1_05245, FRP1_07930, FRP1_11795.
Step 3: D-Mannonate <=> 2-Dehydro-3-deoxy-D-gluconate. D-Mannonate <=> 2-Dehydro-3-deoxy-D-gluconate + H2O (R05606, EC 4.2.1.8). Catalysed by mannonate dehydratase: FRP1_05240, FRP1_07925.
Step 4: 2-Dehydro-3-deoxy-D-gluconate <=> 2-Dehydro-3-deoxy-6-phospho-D-gluconate. ATP + 2-Dehydro-3-deoxy-D-gluconate <=> ADP + 2-Dehydro-3-deoxy-6-phospho-D-gluconate (R01541, EC 2.7.1.45). Catalysed by 2-dehydro-3-deoxygluconokinase: FRP1_05260.
Step 5: 2-Dehydro-3-deoxy-6-phospho-D-gluconate <=> Pyruvate + D-Glyceraldehyde 3-phosphate. 2-Dehydro-3-deoxy-6-phospho-D-gluconate <=> D-Glyceraldehyde 3-phosphate + Pyruvate (R05605, EC 4.1.2.14). Catalysed by 2-dehydro-3-deoxyphosphogluconate aldolase / (4S)-4-hydroxy-2-oxoglutarate aldolase: FRP1_09835, FRP1_10530.

[Reaction sequence 24]
Step 1: L-Valine <=> 3-Methyl-2-oxobutanoic acid. Reaction R01214 (FRP1_07320), as in step 5 of reaction sequence 6.
Step 2: 3-Methyl-2-oxobutanoic acid <=> 2-Dehydropantoate. 5,10-Methylenetetrahydrofolate + 3-Methyl-2-oxobutanoic acid + H2O <=> Tetrahydrofolate + 2-Dehydropantoate (R01226, EC 2.1.2.11). Catalysed by 3-methyl-2-oxobutanoate hydroxymethyltransferase: FRP1_15825.
Step 3: 2-Dehydropantoate <=> (R)-Pantoate. (R)-Pantoate + NADP+ <=> 2-Dehydropantoate + NADPH + H+ (R02472, EC 1.1.1.169). Catalysed by 2-dehydropantoate 2-reductase: FRP1_26875.
Step 4: New starting compound: L-Aspartate <=> beta-Alanine. L-Aspartate <=> beta-Alanine + CO2 (R00489, EC 4.1.1.11). Catalysed by aspartate 1-decarboxylase: FRP1_17765, FRP1_27970.
Step 5: (R)-Pantoate + beta-Alanine <=> Pantothenate. ATP + (R)-Pantoate + beta-Alanine <=> AMP + Diphosphate + Pantothenate (R02473, EC 6.3.2.1). Catalysed by pantoate--beta-alanine ligase: FRP1_27965.

[Reaction sequence 25]
Step 1: Pantothenate <=> D-4'-Phosphopantothenate. ATP + Pantothenate <=> ADP + D-4'-Phosphopantothenate (R03018, EC 2.7.1.33). Catalysed by type I pantothenate kinase: FRP1_11070; type III pantothenate kinase: FRP1_27975.
Step 2: D-4'-Phosphopantothenate <=> (R)-4'-Phosphopantothenoyl-L-cysteine. CTP + D-4'-Phosphopantothenate + L-Cysteine <=> CMP + Diphosphate + (R)-4'-Phosphopantothenoyl-L-cysteine (R04231, EC 6.3.2.5). Catalysed by phosphopantothenoylcysteine decarboxylase / phosphopantothenate---cysteine ligase: FRP1_09290.
Step 3: (R)-4'-Phosphopantothenoyl-L-cysteine <=> Pantetheine 4'-phosphate. (R)-4'-Phosphopantothenoyl-L-cysteine <=> Pantetheine 4'-phosphate + CO2 (R03269, EC 4.1.1.36). Catalysed by phosphopantothenoylcysteine decarboxylase / phosphopantothenate---cysteine ligase: FRP1_09290.
Step 4: Pantetheine 4'-phosphate <=> Dephospho-CoA. ATP + Pantetheine 4'-phosphate <=> Diphosphate + Dephospho-CoA (R03035, EC 2.7.7.3). Catalysed by pantetheine-phosphate adenylyltransferase: FRP1_18975.
Step 5: Dephospho-CoA <=> CoA. ATP + Dephospho-CoA <=> ADP + CoA (R00130, EC 2.7.1.24). Catalysed by dephospho-CoA kinase: coaE (FRP1_14040).

[Reaction sequence 26]
Step 1: Choline <=> Betaine aldehyde. Choline + Acceptor <=> Betaine aldehyde + Reduced acceptor (R01025, EC 1.1.99.1). Catalysed by choline dehydrogenase: FRP1_14570. Alternatively: Choline + Oxygen <=> Betaine aldehyde + Hydrogen peroxide (R01022, EC 1.1.3.17). Catalysed by choline oxidase: FRP1_06385.
Step 2: Betaine aldehyde <=> Betaine. Betaine aldehyde + NAD+ + H2O <=> Betaine + NADH + 2 H+ (R02565, EC 1.2.1.8). Catalysed by betaine-aldehyde dehydrogenase: FRP1_06375. Alternatively: Betaine aldehyde + NADP+ + H2O <=> Betaine + NADPH + 2 H+ (R02566, EC 1.2.1.8). Catalysed by betaine-aldehyde dehydrogenase: FRP1_06375. Alternatively: Betaine aldehyde + Oxygen + H2O <=> Betaine + Hydrogen peroxide (R08211, EC 1.1.3.17). Catalysed by choline oxidase: FRP1_06385.

[Reaction sequence 27]
Step 1: L-Methionine <=> S-Adenosyl-L-methionine. Orthophosphate + Diphosphate + S-Adenosyl-L-methionine <=> ATP + L-Methionine + H2O (R00177, EC 2.5.1.6). Catalysed by S-adenosylmethionine synthetase: FRP1_09300.
Step 2: S-Adenosyl-L-methionine <=> S-Adenosyl-L-homocysteine. S-Adenosyl-L-methionine + DNA cytosine <=> S-Adenosyl-L-homocysteine + 5-Methylcytosine in DNA (R04858, EC 2.1.1.37). Catalysed by DNA (cytosine-5)-methyltransferase 1: FRP1_17470.
Step 3: S-Adenosyl-L-homocysteine <=> L-Homocysteine. S-Adenosyl-L-homocysteine + H2O <=> Adenosine + L-Homocysteine (R00192, EC 3.13.2.1). Catalysed by adenosylhomocysteinase: FRP1_02780.
Step 4: L-Serine + L-Homocysteine <=> L-Cystathionine. L-Serine + L-Homocysteine <=> L-Cystathionine + H2O (R01290, EC 4.2.1.22). Catalysed by cystathionine beta-synthase: FRP1_08675, FRP1_22445.

[Reaction sequence 28]
Step 1: IMP <=> N6-(1,2-Dicarboxyethyl)-AMP. GTP + IMP + L-Aspartate <=> GDP + Orthophosphate + N6-(1,2-Dicarboxyethyl)-AMP (R01135, EC 6.3.4.4). Catalysed by adenylosuccinate synthase: FRP1_27250.
Step 2: N6-(1,2-Dicarboxyethyl)-AMP <=> AMP. N6-(1,2-Dicarboxyethyl)-AMP <=> Fumarate + AMP (R01083, EC 4.3.2.2). Catalysed by adenylosuccinate lyase: FRP1_24350.
Step 3: AMP <=> ADP. ATP + AMP <=> 2 ADP (R00127, EC 2.7.4.3). Catalysed by adenylate kinase: FRP1_01865.
Step 4: ADP <=> ATP. ATP + NDP <=> ADP + Nucleoside triphosphate (R00331, EC 2.7.4.6). Catalysed by nucleoside-diphosphate kinase: FRP1_05535.

[Reaction sequence 29]
Step 1: D-Ribulose 5-phosphate + Formaldehyde <=> D-arabino-Hex-3-ulose 6-phosphate (R05338, EC 4.1.2.43). Catalysed by 3-hexulose-6-phosphate synthase: FRP1_13235, FRP1_13275.
Step 2: D-arabino-Hex-3-ulose 6-phosphate <=> D-Fructose 6-phosphate (R05339, EC 5.3.1.27). Catalysed by 6-phospho-3-hexuloisomerase: FRP1_13265.
Step 3: D-Fructose 6-phosphate <=> D-Fructose 1,6-bisphosphate. Reaction R00756 (FRP1_13255, FRP1_27870), as in step 3 of reaction sequence 7.
Step 4: D-Fructose 1,6-bisphosphate <=> D-Glyceraldehyde 3-phosphate. Reaction R01068 (FRP1_13205, FRP1_27225), as in step 5 of reaction sequence 3.

[Reaction sequence 30]
Step 1: alpha-D-Glucose <=> alpha-D-Glucose 6-phosphate. Reaction R01786 (FRP1_15730, FRP1_16875), as in step 1 of reaction sequence 7. Alternatively: Reaction R02189 (FRP1_10645), as in step 1 of reaction sequence 7.
Step 2: alpha-D-Glucose 6-phosphate <=> D-Glucose 1-phosphate. D-Glucose 1-phosphate <=> alpha-D-Glucose 6-phosphate (R00959, EC 5.4.2.2). Catalysed by phosphoglucomutase: FRP1_10650.
Step 3: D-Glucose 1-phosphate <=> UDP-glucose. UTP + D-Glucose 1-phosphate <=> Diphosphate + UDP-glucose (R00289, EC 2.7.7.9). Catalysed by UTP--glucose-1-phosphate uridylyltransferase: FRP1_22885.

[Reaction sequence 31]
Step 1: D-Galactose <=> alpha-D-Galactose (R10619, EC 5.1.3.3). Catalysed by aldose 1-epimerase: FRP1_10570.
Step 2: alpha-D-Galactose <=> alpha-D-Galactose 1-phosphate. ATP + alpha-D-Galactose <=> ADP + alpha-D-Galactose 1-phosphate (R01092, EC 2.7.1.6). Catalysed by galactokinase: FRP1_10510.
Step 3: alpha-D-Galactose 1-phosphate + UDP-glucose <=> UDP-alpha-D-galactose + D-Glucose 1-phosphate. UDP-glucose + alpha-D-Galactose 1-phosphate <=> D-Glucose 1-phosphate + UDP-alpha-D-galactose (R00955, EC 2.7.7.12). Catalysed by UDPglucose--hexose-1-phosphate uridylyltransferase: FRP1_06925.
Step 4: UDP-alpha-D-galactose <=> UDP-glucose. UDP-glucose <=> UDP-alpha-D-galactose (R00291, EC 5.1.3.2). Catalysed by UDP-glucose 4-epimerase: FRP1_01020, FRP1_15880, FRP1_25790, FRP1_28495.

[Reaction sequence 32]
Step 1: 3-Methyl-2-oxobutanoic acid + Acetyl-CoA <=> alpha-Isopropylmalate. alpha-Isopropylmalate + CoA <=> Acetyl-CoA + 3-Methyl-2-oxobutanoic acid + H2O (R01213, EC 2.3.3.13). Catalysed by 2-isopropylmalate synthase: FRP1_24665.

The pathway described above: Metabolic pathways - Pseudonocardia sp. EC080625-04
KEGG pathway psee01100
